A KEGG organism pathway
Organism: Sphingomonas radiodurans (Prokaryotes > Bacteria > Alphaproteobacteria > Sphingomonas) (part 6 of 7)
Genes are placed on KEGG's reference pathway by orthology. The organism may not use every step.

Further reactions:
2-Oxoglutarate <=> Succinyl-CoA. 2-Oxoglutarate + CoA + NAD+ <=> Succinyl-CoA + CO2 + NADH + H+ (R08549, EC 1.2.1.105). Catalysed by 2-oxoglutarate dehydrogenase E1 component: LLW23_15010; dihydrolipoyl dehydrogenase: lpdA; 2-oxoglutarate dehydrogenase E2 component (dihydrolipoamide succinyltransferase): odhB.
D-Glutamate <=> D-Glutamine. D-Glutamine + H2O <=> D-Glutamate + Ammonia (R01579, EC 3.5.1.2). Catalysed by glutaminase: glsA; phosphoribosylformylglycinamidine synthase subunit PurQ / glutaminase: purQ.
(3S)-Citramalyl-CoA <=> Itaconyl-CoA. (3S)-Citramalyl-CoA <=> Itaconyl-CoA + H2O (R02491, EC 4.2.1.56). Catalysed by itaconyl-CoA hydratase: LLW23_07945.
2-Methylpropanoyl-CoA <=> 2-Methylprop-2-enoyl-CoA. 2-Methylpropanoyl-CoA + Acceptor <=> 2-Methylprop-2-enoyl-CoA + Reduced acceptor (R02661, EC 1.3.8.7). Catalysed by acyl-CoA dehydrogenase: LLW23_00905, LLW23_01070, LLW23_01325, LLW23_04540, LLW23_04595, LLW23_07190, LLW23_09410, LLW23_12025, LLW23_14720.
2-Methylprop-2-enoyl-CoA <=> (S)-3-Hydroxyisobutyryl-CoA. 2-Methylprop-2-enoyl-CoA + H2O <=> (S)-3-Hydroxyisobutyryl-CoA (R04224, EC 4.2.1.17). Catalysed by enoyl-CoA hydratase: LLW23_15795.
(S)-3-Hydroxyisobutyrate <=> (S)-Methylmalonate semialdehyde. (S)-3-Hydroxyisobutyrate + NAD+ <=> (S)-Methylmalonate semialdehyde + NADH + H+ (R05066, EC 1.1.1.31). Catalysed by 3-hydroxyisobutyrate dehydrogenase: LLW23_03770, mmsB (LLW23_15800).
(S)-Methylmalonate semialdehyde <=> Propanoyl-CoA. (S)-Methylmalonate semialdehyde + CoA + NAD+ <=> Propanoyl-CoA + CO2 + NADH + H+ (R00935, EC 1.2.1.27). Catalysed by malonate-semialdehyde dehydrogenase (acetylating) / methylmalonate-semialdehyde dehydrogenase: LLW23_15775.
(S)-Methylmalonate semialdehyde <=> Methylmalonate. (S)-Methylmalonate semialdehyde + NAD+ + H2O <=> Methylmalonate + NADH + H+ (R03869, EC 1.2.1.3). Catalysed by aldehyde dehydrogenase (NAD+): LLW23_03825.
2-Methylpropanoyl-CoA <=> [Dihydrolipoyllysine-residue (2-methylpropanoyl)transferase] S-(2-methylpropanoyl)dihydrolipoyllysine. 2-Methylpropanoyl-CoA + Enzyme N6-(dihydrolipoyl)lysine <=> CoA + [Dihydrolipoyllysine-residue (2-methylpropanoyl)transferase] S-(2-methylpropanoyl)dihydrolipoyllysine (R02662, EC 2.3.1.168). Catalysed by 2-oxoisovalerate dehydrogenase E2 component (dihydrolipoyl transacylase): LLW23_07695.
Phenylpyruvate <=> 2-Hydroxyphenylacetate. Phenylpyruvate + Oxygen <=> 2-Hydroxyphenylacetate + CO2 (R01372, EC 1.13.11.27). Catalysed by 4-hydroxyphenylpyruvate dioxygenase: hppD.
L-Phenylalanine <=> 2-Phenylacetamide. L-Phenylalanine + Oxygen <=> 2-Phenylacetamide + CO2 (R00698, EC 1.11.1.21). Catalysed by catalase-peroxidase: katG (LLW23_08050).
L-Phenylalanine <=> L-Tyrosine. Tetrahydrobiopterin + L-Phenylalanine + Oxygen <=> Dihydrobiopterin + L-Tyrosine + H2O (R01795, EC 1.14.16.1). Catalysed by phenylalanine-4-hydroxylase: phhA (LLW23_15100).
Mandelonitrile <=> Prunasin. Prunasin + H2O <=> Mandelonitrile + D-Glucose (R02558, EC 3.2.1.21). Catalysed by beta-glucosidase: LLW23_11945, LLW23_11970.
Prunasin <=> Amygdalin. Prunasin + D-Glucose <=> Amygdalin + H2O (R02985, EC 3.2.1.21). Catalysed by beta-glucosidase: LLW23_11945, LLW23_11970.
Quercetin <=> Isoquercitrin. Isoquercitrin + H2O <=> Quercetin + beta-D-Glucose (R13065, EC 3.2.1.21). Catalysed by beta-glucosidase: LLW23_11945, LLW23_11970.
Ferulate <=> Feruloyl-CoA. Ferulate + CoA + ATP <=> Feruloyl-CoA + Products of ATP breakdown (R05744, EC 6.2.1.34). Catalysed by trans-feruloyl-CoA synthase: LLW23_04560.
4-Coumaryl alcohol <=> p-Hydroxyphenyl lignin (R04007, EC 1.11.1.21). Catalysed by catalase-peroxidase: katG.
Coniferyl alcohol <=> Guaiacyl lignin (R02596, EC 1.11.1.21). Catalysed by catalase-peroxidase: katG.
Sinapyl alcohol <=> Syringyl lignin (R03919, EC 1.11.1.21). Catalysed by catalase-peroxidase: katG.
Itaconate <=> Itaconyl-CoA. ATP + Itaconate + CoA <=> ADP + Orthophosphate + Itaconyl-CoA (R02404, EC 6.2.1.5). Catalysed by succinyl-CoA synthetase alpha subunit: sucD; succinyl-CoA synthetase beta subunit: sucC.
GTP <=> GMP. GTP + H2O <=> GMP + Diphosphate (R00426, EC 3.6.1.9). Catalysed by nucleoside triphosphate diphosphatase: mazG.
GTP <=> Guanosine 3'-diphosphate 5'-triphosphate. ATP + GTP <=> AMP + Guanosine 3'-diphosphate 5'-triphosphate (R00429, EC 2.7.6.5). Catalysed by GTP diphosphokinase / guanosine-3',5'-bis(diphosphate) 3'-diphosphatase: LLW23_05440.
Guanosine 3'-diphosphate 5'-triphosphate <=> Guanosine 3',5'-bis(diphosphate). Guanosine 3'-diphosphate 5'-triphosphate + H2O <=> Guanosine 3',5'-bis(diphosphate) + Orthophosphate (R03409, EC 3.6.1.11, 3.6.1.40). Catalysed by exopolyphosphatase / guanosine-5'-triphosphate,3'-diphosphate pyrophosphatase: LLW23_00020, LLW23_11585.
Guanosine 3',5'-bis(diphosphate) <=> GDP. Guanosine 3',5'-bis(diphosphate) + H2O <=> GDP + Diphosphate (R00336, EC 3.1.7.2). Catalysed by GTP diphosphokinase / guanosine-3',5'-bis(diphosphate) 3'-diphosphatase: LLW23_05440.
GDP <=> GTP. GTP + Pyruvate <=> GDP + Phosphoenolpyruvate (R00430, EC 2.7.1.40). Catalysed by pyruvate kinase: pyk.
dGTP <=> dGMP. dGTP + H2O <=> dGMP + Diphosphate (R01855, EC 3.6.1.-). Catalysed by XTP/dITP diphosphohydrolase: rdgB (LLW23_15745).
dGTP <=> Deoxyguanosine. dGTP + H2O <=> Deoxyguanosine + Triphosphate (R01856, EC 3.1.5.1). Catalysed by dGTPase: LLW23_14155.
Dihydrofolate <=> Folate. Dihydrofolate + NAD+ <=> Folate + NADH + H+ (R02235, EC 1.5.1.3). Catalysed by dihydrofolate reductase: LLW23_05235.
Folate <=> Tetrahydrofolate. Tetrahydrofolate + 2 NAD+ <=> Folate + 2 NADH + 2 H+ (R00937, EC 1.5.1.3). Catalysed by dihydrofolate reductase: LLW23_05235.
Folinic acid <=> 5,10-Methenyltetrahydrofolate. ATP + Folinic acid + H+ <=> ADP + Orthophosphate + 5,10-Methenyltetrahydrofolate (R02301, EC 6.3.3.2). Catalysed by 5-formyltetrahydrofolate cyclo-ligase: LLW23_16820.
Tetrahydrofolate <=> 10-Formyltetrahydrofolate. L-Methionyl-tRNA + 10-Formyltetrahydrofolate <=> Tetrahydrofolate + N-Formylmethionyl-tRNA (R03940, EC 2.1.2.9). Catalysed by methionyl-tRNA formyltransferase: fmt (LLW23_16685).
Tetrahydrofolate <=> 5,10-Methenyltetrahydrofolate. 5'-Phosphoribosylglycinamide + 5,10-Methenyltetrahydrofolate + H2O <=> 5'-Phosphoribosyl-N-formylglycinamide + Tetrahydrofolate (R04326, EC 2.1.2.2). Catalysed by phosphoribosylglycinamide formyltransferase 1: purN.
Folate <=> Tetrahydrofolate. Tetrahydrofolate + 2 NADP+ <=> Folate + 2 NADPH + 2 H+ (R00940, EC 1.5.1.3). Catalysed by dihydrofolate reductase: LLW23_05235.
Dihydrofolate <=> Folate. Dihydrofolate + NADP+ <=> Folate + NADPH + H+ (R02236, EC 1.5.1.3). Catalysed by dihydrofolate reductase: LLW23_05235.
Thiosulfate <=> Sulfite. Thiosulfate + Cyanide ion <=> Sulfite + Thiocyanate (R01931, EC 2.8.1.1). Catalysed by thiosulfate/3-mercaptopyruvate sulfurtransferase: LLW23_05205.
AMP <=> Adenine. AMP + H2O <=> Adenine + D-Ribose 5-phosphate (R00182, EC 3.2.2.4). Catalysed by AMP nucleosidase: LLW23_14465.
Adenosine <=> Adenine. Adenosine + Orthophosphate <=> Adenine + alpha-D-Ribose 1-phosphate (R01561, EC 2.4.2.1). Catalysed by purine-nucleoside/S-methyl-5'-thioadenosine phosphorylase / adenosine deaminase: pgeF.
AMP <=> Adenine. AMP + Diphosphate <=> Adenine + 5-Phospho-alpha-D-ribose 1-diphosphate (R00190, EC 2.4.2.7). Catalysed by adenine phosphoribosyltransferase: LLW23_03400.
ATP <=> AMP. ATP + H2O <=> AMP + Diphosphate (R00087, EC 3.6.1.9). Catalysed by nucleoside triphosphate diphosphatase: mazG.
dATP <=> dADP. dATP + Pyruvate <=> dADP + Phosphoenolpyruvate (R01138, EC 2.7.1.40). Catalysed by pyruvate kinase: pyk.
dADP <=> dAMP. ATP + dAMP <=> ADP + dADP (R01547, EC 2.7.4.3). Catalysed by adenylate kinase: LLW23_03065.
Methanesulfonic acid <=> Sulfite. Methanesulfonic acid + Reduced FMN + Oxygen <=> FMN + Sulfite + H2O + Formaldehyde (R10206, EC 1.14.14.34, 1.14.14.5). Catalysed by FMN reductase: LLW23_06485.
L-Methionine <=> L-Methionine S-oxide. L-Methionine + Thioredoxin disulfide + H2O <=> L-Methionine S-oxide + Thioredoxin (R02025, EC 1.8.4.14). Catalysed by L-methionine (R)-S-oxide reductase: LLW23_16925.
Cob(I)yrinate a,c diamide <=> Adenosyl cobyrinate a,c diamide. Cob(I)yrinate a,c diamide + ATP <=> Adenosyl cobyrinate a,c diamide + Triphosphate (R05220, EC 2.5.1.17). Catalysed by cob(I)alamin adenosyltransferase: LLW23_06110.
Phytyl diphosphate <=> Geranylgeranyl diphosphate. Geranylgeranyl diphosphate + 3 H+ + 3 NADPH <=> Phytyl diphosphate + 3 NADP+ (R02063, EC 1.3.1.83). Catalysed by geranylgeranyl diphosphate/geranylgeranyl-bacteriochlorophyllide a reductase: LLW23_12285.
1-(5'-Phosphoribosyl)-5-amino-4-imidazolecarboxamide <=> 5-Amino-4-imidazolecarboxyamide. 1-(5'-Phosphoribosyl)-5-amino-4-imidazolecarboxamide + Diphosphate <=> 5-Amino-4-imidazolecarboxyamide + 5-Phospho-alpha-D-ribose 1-diphosphate (R04378, EC 2.4.2.7). Catalysed by adenine phosphoribosyltransferase: LLW23_03400.
all-trans-Neurosporene <=> Chloroxanthin. all-trans-Neurosporene + H2O <=> Chloroxanthin (R07532, EC 4.2.1.131). Catalysed by carotenoid 1,2-hydratase: LLW23_12125.
Chloroxanthin <=> 3,4-Dihydrospheroidene. Chloroxanthin + S-Adenosyl-L-methionine <=> 3,4-Dihydrospheroidene + S-Adenosyl-L-homocysteine (R07533, EC 2.1.1.210). Catalysed by demethylspheroidene O-methyltransferase: LLW23_12135.
Chloroxanthin <=> Demethylspheroidene (R07534, EC 1.3.99.27). Catalysed by 1-hydroxycarotenoid 3,4-desaturase: crtI.
Demethylspheroidene <=> Spheroidene. Demethylspheroidene + S-Adenosyl-L-methionine <=> Spheroidene + S-Adenosyl-L-homocysteine (R07535, EC 2.1.1.210). Catalysed by demethylspheroidene O-methyltransferase: LLW23_12135.
Spheroidene <=> Hydroxyspheroidene. Spheroidene + H2O <=> Hydroxyspheroidene (R07536, EC 4.2.1.131). Catalysed by carotenoid 1,2-hydratase: LLW23_12125.
Spheroidenone <=> Hydroxyspheroidenone. Spheroidenone + H2O <=> Hydroxyspheroidenone (R07539, EC 4.2.1.131). Catalysed by carotenoid 1,2-hydratase: LLW23_12125.
Dimethylallyl diphosphate <=> tRNA containing 6-isopentenyladenosine. Dimethylallyl diphosphate + tRNA adenine <=> Diphosphate + tRNA containing 6-isopentenyladenosine (R01122, EC 2.5.1.75). Catalysed by tRNA dimethylallyltransferase: miaA (LLW23_17095).
3-Methyl-2-oxobutanoic acid <=> L-Valine. L-Valine + H2O + NAD+ <=> 3-Methyl-2-oxobutanoic acid + Ammonia + NADH + H+ (R01434, EC 1.4.1.9). Catalysed by leucine dehydrogenase: LLW23_16075.
3-Methyl-2-oxobutanoic acid <=> [Dihydrolipoyllysine-residue (2-methylpropanoyl)transferase] S-(2-methylpropanoyl)dihydrolipoyllysine. 3-Methyl-2-oxobutanoic acid + Enzyme N6-(lipoyl)lysine <=> [Dihydrolipoyllysine-residue (2-methylpropanoyl)transferase] S-(2-methylpropanoyl)dihydrolipoyllysine + CO2 (R01701, EC 1.2.4.4). Catalysed by 2-oxoisovalerate dehydrogenase E1 component subunit alpha: LLW23_07705; 2-oxoisovalerate dehydrogenase E1 component subunit beta: LLW23_07700.
2-Oxobutanoate <=> 2-(alpha-Hydroxypropyl)thiamine diphosphate. 2-Oxobutanoate + Thiamin diphosphate <=> 2-(alpha-Hydroxypropyl)thiamine diphosphate + CO2 (R10996, EC 1.2.4.4). Catalysed by 2-oxoisovalerate dehydrogenase E1 component subunit alpha: LLW23_07705; 2-oxoisovalerate dehydrogenase E1 component subunit beta: LLW23_07700.
2-(alpha-Hydroxypropyl)thiamine diphosphate <=> Enzyme N6-(S-propyldihydrolipoyl)lysine. 2-(alpha-Hydroxypropyl)thiamine diphosphate + Enzyme N6-(lipoyl)lysine <=> Enzyme N6-(S-propyldihydrolipoyl)lysine + Thiamin diphosphate (R10997, EC 1.2.4.4). Catalysed by 2-oxoisovalerate dehydrogenase E1 component subunit alpha: LLW23_07705; 2-oxoisovalerate dehydrogenase E1 component subunit beta: LLW23_07700.
(S)-3-Methyl-2-oxopentanoic acid <=> L-Isoleucine. L-Isoleucine + NAD+ + H2O <=> (S)-3-Methyl-2-oxopentanoic acid + Ammonia + NADH + H+ (R02196, EC 1.4.1.9). Catalysed by leucine dehydrogenase: LLW23_16075.
(S)-3-Methyl-2-oxopentanoic acid <=> [Dihydrolipoyllysine-residue (2-methylpropanoyl)transferase] S-(2-methylbutanoyl)dihydrolipoyllysine. (S)-3-Methyl-2-oxopentanoic acid + Enzyme N6-(lipoyl)lysine <=> [Dihydrolipoyllysine-residue (2-methylpropanoyl)transferase] S-(2-methylbutanoyl)dihydrolipoyllysine + CO2 (R04225, EC 1.2.4.4). Catalysed by 2-oxoisovalerate dehydrogenase E1 component subunit alpha: LLW23_07705; 2-oxoisovalerate dehydrogenase E1 component subunit beta: LLW23_07700.
(S)-2-Methylbutanoyl-CoA <=> [Dihydrolipoyllysine-residue (2-methylpropanoyl)transferase] S-(2-methylbutanoyl)dihydrolipoyllysine. (S)-2-Methylbutanoyl-CoA + Enzyme N6-(dihydrolipoyl)lysine <=> CoA + [Dihydrolipoyllysine-residue (2-methylpropanoyl)transferase] S-(2-methylbutanoyl)dihydrolipoyllysine (R03174, EC 2.3.1.168). Catalysed by 2-oxoisovalerate dehydrogenase E2 component (dihydrolipoyl transacylase): LLW23_07695.
alpha-D-Glucose <=> D-Fructose (R00878, EC 5.3.1.5). Catalysed by xylose isomerase: xylA (LLW23_11930).
D-Fructose <=> D-Fructose 6-phosphate. ATP + D-Fructose <=> ADP + D-Fructose 6-phosphate (R00760, EC 2.7.1.4). Catalysed by fructokinase: LLW23_14810.
D-Fructose 1-phosphate <=> Glycerone phosphate. D-Fructose 1-phosphate <=> Glycerone phosphate + D-Glyceraldehyde (R02568, EC 4.1.2.13). Catalysed by fructose-bisphosphate aldolase, class I: LLW23_17130.
D-Mannose <=> D-Mannose 6-phosphate. Protein N(pi)-phospho-L-histidine + D-Mannose <=> Protein histidine + D-Mannose 6-phosphate (R02630, EC 2.7.1.191). Catalysed by mannose PTS system EIIA component: LLW23_17430.
alpha-D-Glucose <=> beta-D-Glucose (R01602, EC 5.1.3.3). Catalysed by aldose 1-epimerase: LLW23_11985.
beta-D-Glucose <=> beta-D-Glucose 6-phosphate. ATP + beta-D-Glucose <=> ADP + beta-D-Glucose 6-phosphate (R01600, EC 2.7.1.2). Catalysed by glucokinase: glk.
CTP <=> CMP. CTP + H2O <=> CMP + Diphosphate (R00515, EC 3.6.1.9, 3.6.1.-). Catalysed by nucleoside triphosphate diphosphatase: mazG; nucleoside triphosphate pyrophosphatase: LLW23_08390, LLW23_08545.
Cytidine <=> Uridine. Cytidine + H2O <=> Uridine + Ammonia (R01878, EC 3.5.4.5). Catalysed by cytidine deaminase: LLW23_02850.
CDP <=> CMP. ATP + CMP <=> ADP + CDP (R00512, EC 2.7.4.25). Catalysed by CMP/dCMP kinase: cmk (LLW23_16150).
dCTP <=> dUTP. dCTP + H2O <=> dUTP + Ammonia (R02325, EC 3.5.4.13). Catalysed by dCTP deaminase: dcd (LLW23_01405).
dUDP <=> dUMP. ATP + dUMP <=> ADP + dUDP (R02098, EC 2.7.4.9). Catalysed by dTMP kinase: tmk.
L-Serine <=> 5,10-Methylenetetrahydromethanopterin. L-Serine + 5,6,7,8-Tetrahydromethanopterin <=> 5,10-Methylenetetrahydromethanopterin + Glycine + H2O (R09099, EC 2.1.2.1). Catalysed by glycine hydroxymethyltransferase: LLW23_06530.
N-Acetyl-D-glucosamine <=> N-Acetyl-alpha-D-glucosamine 1-phosphate. N-Acetyl-D-glucosamine + ATP <=> N-Acetyl-alpha-D-glucosamine 1-phosphate + ADP (R08968, EC 2.7.1.162, 2.7.1.-). Catalysed by N-acetylmuramate 1-kinase: LLW23_00325.
Chitobiose <=> N-Acetyl-D-glucosamine. Chitobiose + H2O <=> 2 N-Acetyl-D-glucosamine (R00022, EC 3.2.1.52). Catalysed by beta-N-acetylhexosaminidase: LLW23_02325.
Uroporphyrinogen I <=> Coproporphyrinogen I. Uroporphyrinogen I <=> Coproporphyrinogen I + 4 CO2 (R04972, EC 4.1.1.37). Catalysed by uroporphyrinogen decarboxylase: hemE.
Protoporphyrin <=> Magnesium protoporphyrin. ATP + Protoporphyrin + Magnesium cation + H2O <=> ADP + Orthophosphate + Magnesium protoporphyrin + 2 H+ (R03877, EC 6.6.1.1). Catalysed by magnesium chelatase subunit H: LLW23_12245; magnesium chelatase subunit D: LLW23_12110; magnesium chelatase subunit I: LLW23_12105.
Magnesium protoporphyrin <=> Magnesium protoporphyrin monomethyl ester. S-Adenosyl-L-methionine + Magnesium protoporphyrin <=> S-Adenosyl-L-homocysteine + Magnesium protoporphyrin monomethyl ester (R04237, EC 2.1.1.11). Catalysed by magnesium-protoporphyrin O-methyltransferase: bchM (LLW23_12235).
Links NADPH + Magnesium protoporphyrin monomethyl ester and NADP+ + Divinylprotochlorophyllide. Magnesium protoporphyrin monomethyl ester + 3 NADPH + 3 H+ + 3 Oxygen <=> Divinylprotochlorophyllide + 3 NADP+ + 5 H2O (R10068, EC 1.14.13.81). Catalysed by magnesium-protoporphyrin IX monomethyl ester (oxidative) cyclase: acsF (LLW23_12205).
Chlorophyllide <=> Chlorophyll a. Chlorophyllide + Phytyl diphosphate <=> Chlorophyll a + Diphosphate (R06284, EC 2.5.1.62). Catalysed by chlorophyll/bacteriochlorophyll a synthase: chlG (LLW23_12275).
Protochlorophyllide <=> Chlorophyllide. Chlorophyllide + Oxidized ferredoxin + 2 ADP + 2 Orthophosphate <=> Protochlorophyllide + Reduced ferredoxin + 2 ATP + 2 H2O (R06282, EC 1.3.7.7). Catalysed by light-independent protochlorophyllide reductase subunit L: bchL (LLW23_12240); light-independent protochlorophyllide reductase subunit N: LLW23_12255; light-independent protochlorophyllide reductase subunit B: bchB (LLW23_12250).
Divinylprotochlorophyllide <=> Protochlorophyllide. Divinylprotochlorophyllide + NADPH + H+ <=> Protochlorophyllide + NADP+ (R06896, EC 1.3.1.75). Catalysed by divinyl chlorophyllide a 8-vinyl-reductase: LLW23_04730.
Heme <=> Heme O. Heme + H2O + trans,trans-Farnesyl diphosphate <=> Heme O + Diphosphate (R07411, EC 2.5.1.141). Catalysed by heme o synthase: LLW23_06835.
Heme O <=> Heme A. Heme O + H2O + 2 Acceptor <=> Heme A + 2 Reduced acceptor (R07412, EC 1.17.99.9). Catalysed by heme a synthase: LLW23_16985.
Hydroxyproline <=> L-1-Pyrroline-3-hydroxy-5-carboxylate. Hydroxyproline + NAD+ <=> L-1-Pyrroline-3-hydroxy-5-carboxylate + NADH + H+ (R03291, EC 1.5.1.2). Catalysed by pyrroline-5-carboxylate reductase: proC.
Hydroxyproline <=> L-1-Pyrroline-3-hydroxy-5-carboxylate. Hydroxyproline + NADP+ <=> L-1-Pyrroline-3-hydroxy-5-carboxylate + NADPH + H+ (R03293, EC 1.5.1.2). Catalysed by pyrroline-5-carboxylate reductase: proC.
alpha-D-Ribose 1-phosphate <=> D-Ribose 5-phosphate (R01057, EC 5.4.2.2). Catalysed by phosphoglucomutase: LLW23_02035.
UMP <=> UTP. UTP + H2O <=> UMP + Diphosphate (R00662, EC 3.6.1.9, 3.6.1.-). Catalysed by nucleoside triphosphate diphosphatase: mazG; nucleoside triphosphate pyrophosphatase: LLW23_08390, LLW23_08545.
Thiamin diphosphate <=> Thiamin monophosphate. Thiamin diphosphate + H2O <=> Thiamin monophosphate + Orthophosphate (R00615, EC 3.6.1.-). Catalysed by ribosome biogenesis GTPase / thiamine phosphate phosphatase: rsgA.
Thiamin diphosphate <=> Thiamin triphosphate. Thiamin diphosphate + ADP <=> Thiamin triphosphate + AMP (R11319, EC 2.7.4.3). Catalysed by adenylate kinase: LLW23_03065.
Inositol 1-phosphate <=> myo-Inositol. Inositol 1-phosphate + H2O <=> myo-Inositol + Orthophosphate (R01185, EC 3.1.3.25). Catalysed by myo-inositol-1(or 4)-monophosphatase: LLW23_14265, LLW23_17405.
Menaquinone <=> Menaquinol. Menaquinone + H+ + NADH <=> Menaquinol + NAD+ (R02964, EC 1.6.5.2). Catalysed by NAD(P)H dehydrogenase (quinone): wrbA (LLW23_15425).
2-Polyprenyl-6-methoxyphenol <=> 2-Polyprenyl-6-methoxy-1,4-benzoquinone. 2-Polyprenyl-6-methoxyphenol + Oxygen <=> 2-Polyprenyl-6-methoxy-1,4-benzoquinone + H2O (R08773, EC 1.14.13.-). Catalysed by 2-octaprenyl-6-methoxyphenol hydroxylase: LLW23_08400.
2-Polyprenyl-6-methoxy-1,4-benzoquinone <=> 2-Polyprenyl-3-methyl-6-methoxy-1,4-benzoquinone. 2-Polyprenyl-6-methoxy-1,4-benzoquinone + S-Adenosyl-L-methionine <=> 2-Polyprenyl-3-methyl-6-methoxy-1,4-benzoquinone + S-Adenosyl-L-homocysteine (R08774). Catalysed by demethylmenaquinone methyltransferase / 2-methoxy-6-polyprenyl-1,4-benzoquinol methylase: LLW23_02505.
2-Polyprenyl-3-methyl-6-methoxy-1,4-benzoquinone <=> 2-Polyprenyl-3-methyl-5-hydroxy-6-methoxy-1,4-benzoquinone. 2-Polyprenyl-3-methyl-6-methoxy-1,4-benzoquinone + Reduced acceptor + Oxygen <=> 2-Polyprenyl-3-methyl-5-hydroxy-6-methoxy-1,4-benzoquinone + Acceptor + H2O (R08775, EC 1.14.13.-). Catalysed by 3-demethoxyubiquinol 3-hydroxylase: LLW23_14990.
Links Ubiquinol and Ubiquinone. 2 Ubiquinol + Oxygen + 8 H+ <=> 2 Ubiquinone + 2 H2O + 8 H+ (R11335, EC 7.1.1.3). Catalysed by cytochrome o ubiquinol oxidase subunit II: cyoA (LLW23_03740); cytochrome o ubiquinol oxidase subunit I: cyoB (LLW23_03735).
meso-2,6-Diaminoheptanedioate <=> UDP-N-acetylmuramoyl-L-alanyl-gamma-D-glutamyl-meso-2,6-diaminopimelate. ATP + UDP-N-acetylmuramoyl-L-alanyl-D-glutamate + meso-2,6-Diaminoheptanedioate <=> ADP + Orthophosphate + UDP-N-acetylmuramoyl-L-alanyl-gamma-D-glutamyl-meso-2,6-diaminopimelate (R02788, EC 6.3.2.13). Catalysed by UDP-N-acetylmuramoyl-L-alanyl-D-glutamate--2,6-diaminopimelate ligase: LLW23_14090.
UDP-N-acetylmuramoyl-L-alanyl-gamma-D-glutamyl-meso-2,6-diaminopimelate <=> UDP-N-acetylmuramoyl-L-alanyl-D-glutamyl-6-carboxy-L-lysyl-D-alanyl-D-alanine. ATP + UDP-N-acetylmuramoyl-L-alanyl-gamma-D-glutamyl-meso-2,6-diaminopimelate + D-Alanyl-D-alanine <=> ADP + Orthophosphate + UDP-N-acetylmuramoyl-L-alanyl-D-glutamyl-6-carboxy-L-lysyl-D-alanyl-D-alanine (R04617, EC 6.3.2.10). Catalysed by UDP-N-acetylmuramoyl-tripeptide--D-alanyl-D-alanine ligase: LLW23_14095.
UDP-N-acetylmuramoyl-L-alanyl-D-glutamyl-6-carboxy-L-lysyl-D-alanyl-D-alanine <=> Undecaprenyl-diphospho-N-acetylmuramoyl-L-alanyl-D-glutamyl-meso-2,6-diaminopimeloyl-D-alanyl-D-alanine. UDP-N-acetylmuramoyl-L-alanyl-D-glutamyl-6-carboxy-L-lysyl-D-alanyl-D-alanine + di-trans,poly-cis-Undecaprenyl phosphate <=> UMP + Undecaprenyl-diphospho-N-acetylmuramoyl-L-alanyl-D-glutamyl-meso-2,6-diaminopimeloyl-D-alanyl-D-alanine (R05630, EC 2.7.8.13). Catalysed by phospho-N-acetylmuramoyl-pentapeptide-transferase: mraY (LLW23_14100).
Undecaprenyl-diphospho-N-acetylmuramoyl-L-alanyl-D-glutamyl-meso-2,6-diaminopimeloyl-D-alanyl-D-alanine <=> Undecaprenyl-diphospho-N-acetylmuramoyl-(N-acetylglucosamine)-L-alanyl-D-glutamyl-meso-2,6-diaminopimeloyl-D-alanyl-D-alanine. Undecaprenyl-diphospho-N-acetylmuramoyl-L-alanyl-D-glutamyl-meso-2,6-diaminopimeloyl-D-alanyl-D-alanine + UDP-N-acetyl-alpha-D-glucosamine <=> Undecaprenyl-diphospho-N-acetylmuramoyl-(N-acetylglucosamine)-L-alanyl-D-glutamyl-meso-2,6-diaminopimeloyl-D-alanyl-D-alanine + UDP (R05032, EC 2.4.1.227). Catalysed by UDP-N-acetylglucosamine--N-acetylmuramyl-(pentapeptide) pyrophosphoryl-undecaprenol N-acetylglucosamine transferase: murG (LLW23_14115).
UDP-glucose <=> D-Glucose 1-phosphate. UDP-glucose + H2O <=> UMP + D-Glucose 1-phosphate (R00287, EC 3.6.1.9). Catalysed by nucleoside triphosphate diphosphatase: mazG.
Sucrose <=> D-Glucose + D-Fructose. Sucrose + H2O <=> D-Fructose + D-Glucose (R00801, EC 3.2.1.20). Catalysed by alpha-glucosidase: LLW23_04990.
UDP-glucose <=> alpha,alpha'-Trehalose 6-phosphate. UDP-glucose + alpha-D-Glucose 6-phosphate <=> UDP + alpha,alpha'-Trehalose 6-phosphate (R02737, EC 2.4.1.15). Catalysed by trehalose 6-phosphate synthase: LLW23_02390.
alpha,alpha'-Trehalose 6-phosphate <=> alpha,alpha-Trehalose. alpha,alpha'-Trehalose 6-phosphate + H2O <=> alpha,alpha-Trehalose + Orthophosphate (R02778, EC 3.1.3.12). Catalysed by trehalose 6-phosphate phosphatase: otsB (LLW23_02400).
Cellobiose <=> D-Glucose. Cellobiose + H2O <=> 2 D-Glucose (R00306, EC 3.2.1.21). Catalysed by beta-glucosidase: LLW23_11945, LLW23_11970.
Cellodextrin <=> Cellobiose. Cellodextrin + (n-2) H2O <=> (n-2) D-Glucose + Cellobiose (R02887, EC 3.2.1.21). Catalysed by beta-glucosidase: LLW23_11945, LLW23_11970.
beta-D-Glucoside <=> D-Glucose. beta-D-Glucoside + H2O <=> D-Glucose + ROH (R03527, EC 3.2.1.21). Catalysed by beta-glucosidase: LLW23_11945, LLW23_11970.
D-Glucuronolactone <=> D-Glucarate. D-Glucuronolactone + NAD+ + 2 H2O <=> D-Glucarate + NADH + H+ (R02957, EC 1.2.1.3). Catalysed by aldehyde dehydrogenase (NAD+): LLW23_03825.
O-Succinyl-L-homoserine <=> L-Homocysteine. O-Succinyl-L-homoserine + Hydrogen sulfide <=> L-Homocysteine + Succinate (R01288, EC 2.5.1.-). Catalysed by O-succinylhomoserine sulfhydrylase: LLW23_05070.
Indole-3-acetaldehyde <=> Indole-3-acetate. Indole-3-acetaldehyde + NAD+ + H2O <=> Indole-3-acetate + NADH + H+ (R02678, EC 1.2.1.3). Catalysed by aldehyde dehydrogenase (NAD+): LLW23_03825.
3-Indoleacetonitrile <=> Indole-3-acetate. 3-Indoleacetonitrile + 2 H2O <=> Indole-3-acetate + Ammonia (R03093, EC 3.5.5.1). Catalysed by nitrilase: LLW23_10665.
L-Formylkynurenine <=> Formylanthranilate. L-Formylkynurenine + H2O <=> Formylanthranilate + L-Alanine (R03936, EC 3.7.1.3). Catalysed by kynureninase: kynU.
Anthranilate <=> L-Kynurenine. L-Kynurenine + H2O <=> Anthranilate + L-Alanine (R00987, EC 3.7.1.3). Catalysed by kynureninase: kynU.
3-Hydroxyanthranilate <=> Cinnavalininate. 2 3-Hydroxyanthranilate + 4 Oxygen <=> Cinnavalininate + 2 Superoxide + 2 Hydrogen peroxide + 2 H+ (R02670, EC 1.11.1.21, 1.11.1.6). Catalysed by catalase: LLW23_15290; catalase-peroxidase: katG.
Nicotinate D-ribonucleotide <=> Deamino-NAD+. Deamino-NAD+ + H2O <=> AMP + Nicotinate D-ribonucleotide (R03004, EC 3.6.1.22, 3.6.1.9). Catalysed by NAD+ diphosphatase: nudC (LLW23_05375); nucleoside triphosphate diphosphatase: mazG.
NAD+ <=> NADP+. ATP + NAD+ <=> ADP + NADP+ (R00104, EC 2.7.1.23). Catalysed by NAD+ kinase: LLW23_16505.
NAD+ <=> Nicotinamide. NAD+ + Histone N6-acetyl-L-lysine + H2O <=> Nicotinamide + Histone-L-lysine + O-Acetyl-ADP-ribose + H+ (R10633, EC 2.3.1.286). Catalysed by NAD-dependent protein deacetylase/lipoamidase: LLW23_15535.
NAD+ <=> Nicotinamide. NAD+ + Protein N6-acetyl-L-lysine + H2O <=> Nicotinamide + Protein lysine + O-Acetyl-ADP-ribose + H+ (R10634, EC 2.3.1.286). Catalysed by NAD-dependent protein deacetylase/lipoamidase: LLW23_15535.
NAD+ <=> NADP+. NADPH + NAD+ + H+ <=> NADP+ + NADH + H+ (R13176, EC 7.1.1.1). Catalysed by proton-translocating NAD(P)+ transhydrogenase subunit alpha: LLW23_15125, LLW23_15135; proton-translocating NAD(P)+ transhydrogenase subunit beta: LLW23_15140.
dGDP <=> dGTP. dGTP + Pyruvate <=> dGDP + Phosphoenolpyruvate (R01858, EC 2.7.1.40). Catalysed by pyruvate kinase: pyk.
dGDP <=> dGMP. ATP + dGMP <=> ADP + dGDP (R02090, EC 2.7.4.8). Catalysed by guanylate kinase: gmk.
dCDP <=> dCMP. ATP + dCMP <=> ADP + dCDP (R01665, EC 2.7.4.25). Catalysed by CMP/dCMP kinase: cmk.
4-Methyl-2-oxopentanoate <=> L-Leucine. L-Leucine + H2O + NAD+ <=> 4-Methyl-2-oxopentanoate + Ammonia + NADH + H+ (R01088, EC 1.4.1.9). Catalysed by leucine dehydrogenase: LLW23_16075.
Links Enzyme N6-(lipoyl)lysine + 4-Methyl-2-oxopentanoate and [Dihydrolipoyllysine-residue (2-methylpropanoyl)transferase] S-(3-methylbutanoyl)dihydrolipoyllysine. 4-Methyl-2-oxopentanoate + Enzyme N6-(lipoyl)lysine <=> [Dihydrolipoyllysine-residue (2-methylpropanoyl)transferase] S-(3-methylbutanoyl)dihydrolipoyllysine + CO2 (R01702, EC 1.2.4.4). Catalysed by 2-oxoisovalerate dehydrogenase E1 component subunit alpha: LLW23_07705; 2-oxoisovalerate dehydrogenase E1 component subunit beta: LLW23_07700.
L-Alanine <=> Pyruvate. L-Alanine + NAD+ + H2O <=> Pyruvate + Ammonia + NADH + H+ (R00396, EC 1.4.1.1). Catalysed by alanine dehydrogenase: ald (LLW23_15235).
L-Alanine <=> D-Alanine (R00401, EC 5.1.1.1). Catalysed by alanine racemase: alr (LLW23_15820).
Indole <=> L-Tryptophan. L-Serine + Indole <=> L-Tryptophan + H2O (R00674, EC 4.2.1.20). Catalysed by tryptophan synthase alpha chain: trpA; tryptophan synthase beta chain: trpB.
Pyridoxal phosphate <=> Pyridoxamine phosphate. Pyridoxamine phosphate + H2O + Oxygen <=> Pyridoxal phosphate + Ammonia + Hydrogen peroxide (R00277, EC 1.4.3.5). Catalysed by pyridoxamine 5'-phosphate oxidase: pdxH.
D-Gluconic acid <=> D-Glucono-1,5-lactone. D-Glucono-1,5-lactone + H2O <=> D-Gluconic acid (R01519, EC 3.1.1.17). Catalysed by gluconolactonase: LLW23_11195, LLW23_11975.
O-Phospho-L-serine <=> L-Cysteine. O-Phospho-L-serine + Hydrogen sulfide <=> L-Cysteine + Orthophosphate (R07274, EC 2.5.1.47). Catalysed by cysteine synthase: LLW23_14060, cysK.
Thymidine <=> dTMP. ATP + Thymidine <=> ADP + dTMP (R01567, EC 2.7.1.21). Catalysed by thymidine kinase: LLW23_07645.
dTTP <=> dTMP. dTTP + H2O <=> dTMP + Diphosphate (R11323, EC 3.6.1.9, 3.6.1.-). Catalysed by nucleoside triphosphate diphosphatase: mazG; nucleoside triphosphate pyrophosphatase: LLW23_08390, LLW23_08545.
3-Hydroxypimeloyl-CoA <=> 3-Oxopimeloyl-CoA. 3-Hydroxypimeloyl-CoA + NAD+ <=> 3-Oxopimeloyl-CoA + NADH + H+ (R05305, EC 1.1.1.35). Catalysed by 3-hydroxyacyl-CoA dehydrogenase: LLW23_01065.
Biotin <=> Biotinyl-5'-AMP. ATP + Biotin <=> Diphosphate + Biotinyl-5'-AMP (R01074, EC 6.3.4.15). Catalysed by BirA family transcriptional regulator, biotin operon repressor / biotin---[acetyl-CoA-carboxylase] ligase: LLW23_05510.
Biotinyl-5'-AMP <=> Holo-[carboxylase]. Biotinyl-5'-AMP + Apo-[carboxylase] <=> AMP + Holo-[carboxylase] (R05145, EC 6.3.4.15). Catalysed by BirA family transcriptional regulator, biotin operon repressor / biotin---[acetyl-CoA-carboxylase] ligase: LLW23_05510.
Urea-1-carboxylate <=> CO2. Urea-1-carboxylate + H2O <=> 2 CO2 + 2 Ammonia (R00005, EC 3.5.1.54). Catalysed by allophanate hydrolase: LLW23_15845.
HCO3- <=> CO2. HCO3- + H+ <=> CO2 + H2O (R10092, EC 4.2.1.1). Catalysed by carbonic anhydrase: LLW23_00040, LLW23_10100, LLW23_12790.
Maltose <=> D-Glucose. Maltose + H2O <=> 2 D-Glucose (R00028, EC 3.2.1.20). Catalysed by alpha-glucosidase: LLW23_04990.
Maltose <=> D-Glucose. Amylose + n D-Glucose <=> n Maltose (R05196, EC 2.4.1.25). Catalysed by 4-alpha-glucanotransferase: malQ.

The pathway described above: Metabolic pathways - Sphingomonas radiodurans
KEGG pathway srad01100
